iHsaEC21_clean (MSBIDynamics/HMPV-Host-VBOF): Reactions with no subsystem (part 5 of 6)
Organism: an organism or community that the file does not name
888 reactions and 2124 genes.

reaction | equation | compartment | EC | gene rule | PMID
RXN_45_19147: RXN-19147 | thyrotropin releasing hormone + H2O ⇌ L-histidyl-L-prolylamide + 5-Oxoproline | CCO-CYTOSOL | 3.4.19.6 | TRHDE [HS01075] | -
3_46_6_46_1_46_52_45_RXN: 3.6.1.52-RXN | a pyrophosphate-containing inositol phosphate + H2O ⇌ a myo-inositol-polyphosphate + Phosphate | CCO-CYTOSOL | 3.6.1.52 | NUDT4 [HS10696] or NUDT10 [HS04604] or NUDT3 [HS03602] | -
FLAVONADPREDUCT_45_RXN: FLAVONADPREDUCT-RXN | a reduced flavodoxin + NADP+ ⇌ NADPH + an oxidized flavodoxin + H+ | CCO-CYTOSOL | 1.19.1.1 | FDXR [HS08587] | -
3_46_4_46_21_46_119_45_RXN: 3.4.21.119-RXN | a renin-2 precursor + H2O ⇌ a renin-2 light chain + a renin-2 heavy chain | CCO-CYTOSOL | 3.4.21.119 | KLK13 [HS09627] | -
3_46_1_46_27_46_5_45_RXN: 3.1.27.5-RXN | a ribonucleic acid + H2O ⇌ an [RNA]-3'-ribonucleoside-3'-phosphate + a 5'-hydroxy-ribonucleotide-3'-[RNA] + H+ | CCO-CYTOSOL | 4.6.1.19 | RNASET2 [HS00449] or RG9MTD1 [HS16307] or KIAA0391 [HS12429] or RNASE4 [HS11659] or RNASEH1 [HS10407] or ANG [HS09945] or RNASE6 [HS09943] or RNASE3 [HS09939] or RNASE7 [HS09286] or ABCE1 [HS09029] or RNASEL [HS06069] or RNASE8 [HS10663] or RNASE2 [HS09938] or RNASE1 [HS05292] | -
RNA_45_3_45_PHOSPHATE_45_CYCLASE_45_RXN: RNA-3-PHOSPHATE-CYCLASE-RXN | an [RNA]-3'-ribonucleoside-3'-phosphate + ATP ⇌ an [RNA]-3'-ribonucleoside-2',3'-cyclophosphate + Diphosphate + AMP | CCO-CYTOSOL | 6.5.1.4 | RCL1 [HS04375] or RTCA [HS06433] | -
RXN_45_19934: RXN-19934 | an [RNA] containing cytidine ⇌ an [RNA]-3'-cytidine-2',3'-cyclophosphate + a 5'-hydroxy-ribonucleotide-3'-[RNA] | CCO-CYTOSOL | - | RNASE4 [HS11659] or RNASE8 [HS10663] or ANG [HS09945] or RNASE3 [HS09939] or RNASE2 [HS09938] or RNASE7 [HS09286] or RNASE1 [HS05292] | -
RXN_45_19932: RXN-19932 | an [RNA] containing cytidine + H2O ⇌ an [RNA]-3'-cytidine-3'-phosphate + a 5'-hydroxy-ribonucleotide-3'-[RNA] + H+ | CCO-CYTOSOL | 4.6.1.18 | RNASE4 [HS11659] or RNASE8 [HS10663] or ANG [HS09945] or RNASE3 [HS09939] or RNASE2 [HS09938] or RNASE7 [HS09286] or RNASE1 [HS05292] | -
RXN_45_19936: RXN-19936 | an [RNA] containing uridine ⇌ an [RNA]-3'-uridine-2',3'-cyclophosphate + a 5'-hydroxy-ribonucleotide-3'-[RNA] | CCO-CYTOSOL | - | RNASE4 [HS11659] or RNASE8 [HS10663] or ANG [HS09945] or RNASE3 [HS09939] or RNASE2 [HS09938] or RNASE7 [HS09286] or RNASE1 [HS05292] | -
RXN_45_19933: RXN-19933 | an [RNA] containing uridine + H2O ⇌ an [RNA]-3'-uridine-3'-phosphate + a 5'-hydroxy-ribonucleotide-3'-[RNA] + H+ | CCO-CYTOSOL | 4.6.1.18 | RNASE4 [HS11659] or RNASE8 [HS10663] or ANG [HS09945] or RNASE3 [HS09939] or RNASE2 [HS09938] or RNASE7 [HS09286] or RNASE1 [HS05292] | -
RXN_45_19937: RXN-19937 | an [RNA]-3'-uridine-2',3'-cyclophosphate + H2O ⇌ an [RNA]-3'-uridine-3'-phosphate + H+ | CCO-CYTOSOL | - | RNASE4 [HS11659] or RNASE8 [HS10663] or ANG [HS09945] or RNASE3 [HS09939] or RNASE2 [HS09938] or RNASE7 [HS09286] or RNASE1 [HS05292] | -
RXN_45_19935: RXN-19935 | an [RNA]-3'-cytidine-2',3'-cyclophosphate + H2O ⇌ an [RNA]-3'-cytidine-3'-phosphate + H+ | CCO-CYTOSOL | - | RNASE4 [HS11659] or RNASE8 [HS10663] or ANG [HS09945] or RNASE3 [HS09939] or RNASE2 [HS09938] or RNASE7 [HS09286] or RNASE1 [HS05292] | -
3_46_1_46_4_46_37_45_RXN: 3.1.4.37-RXN | a ribonucleoside 2',3'-cyclic phosphate + H2O ⇌ a ribonucleoside 2'-phosphate + H+ | CCO-CYTOSOL | 3.1.4.37 | CNP [HS10729] | -
RXN_45_12448: RXN-12448 | a secondary alcohol + NAD+ ⇌ a ketone + NADH + H+ | CCO-CYTOSOL | 1.1.1.1 | PTGR2 [HS06681] or ZADH2 [HS11440] or ADH6 [HS10600] or ADH1B [HS08983] | -
CARBONYL_45_REDUCTASE_45_NADPH_45_RXN: CARBONYL-REDUCTASE-NADPH-RXN | a secondary alcohol + NADP+ ⇌ a ketone + NADPH + H+ | CCO-CYTOSOL | 1.1.1.184 | DHRS4 [HS08202] or CBR3 [HS08379] or CBR1 [HS08378] | -
3_46_2_46_1_46_18_45_RXN: 3.2.1.18-RXN | a sialyloligosaccharide + H2O ⇌ an oligosaccharide + N-acetyl-beta-neuraminate | CCO-CYTOSOL | 3.2.1.18 | NEU1 [G66_46637] or NEU3 [HS08646] or NEU4 [HS11296] or NEU2 [HS03898] | -
RXN_45_15313: RXN-15313 | N-acetyl-beta-neuraminate ⇌ N-acetyl-beta-D-mannosamine + Pyruvate | CCO-CYTOSOL | 4.1.3.3 | NPL [HS13595] | -
ACNMLr: N-Acetylneuraminate lyase (reversible) | N-acetyl-beta-neuraminate ⇌ Pyruvate + N-acetyl-D-mannosamine | CCO-CYTOSOL | - | - | -
RXN_45_20393: RXN-20393 | a sphingoid base + Palmitoyl-CoA (n-C16:0CoA) ⇌ an N-(palmitoyl)-sphingoid base + CoA + H+ | CCO-CYTOSOL | 2.3.1.291 | CERS5 [HS06638] | -
RXN0_45_6359: RXN0-6359 | hydrogen cyanide + a sulfurated ⇌ thiocyanate + an unsulfurated + H+ | CCO-CYTOSOL | 2.8.1.1 | TSTD3 [G66_46939] or TSTD1 [G66_46901] or TST [HS05179] | -
RXN0_45_4261: RXN0-4261 | a supercoiled duplex DNA + H2O + ATP ⇌ 2 a single stranded DNA | CCO-CYTOSOL | 5.6.2.- | CHD8 [HS02159] or BTAF1 [HS01825] or SMARCAD1 [HS08787] or ATRX [HS01486] or MOV10L1 [HS01097] or ERCC6 [G66_47031] or CHD1 [HS07930] or SKIV2L2 [HS00539] or GTF2F2 [G66_46815] or SKIV2L [G66_46439] or UPF1 [HS00123] or BRIP1 [HS06171] or PRIC285 [HS05405] or CHD6 [HS04728] or CHD9 [HS16811] or HS16288 or CHD2 [HS10692] or CHD5 [HS04001] or CHD7 [HS10287] or CHD4 [HS03435] or CHD3 [HS10055] or RECQL [HS00109] or XRCC5 [HS01316] or RECQL5 [HS03110] or PIF1 [HS06717] or G3BP1 [HS07300] or RECQL4 [HS08556] or HFM1 [HS08714] or RAD54L2 [HS09004] | -
RXN0_45_5021: RXN0-5021 | a ribonucleoside triphosphate + a single stranded DNA ⇌ ssDNA/pppN(pN)n-1 hybrid | CCO-CYTOSOL | 2.7.7.101, 2.7.7.102 | PRIM1 [G66_46206] or PRIM2 [HS07327] | -
TAU_45_PROTEIN_45_KINASE_45_RXN: TAU-PROTEIN-KINASE-RXN | a tau protein + ATP ⇌ an O-phospho-tau protein + ADP | CCO-CYTOSOL | 2.7.11.26 | KIAA0847 [HS13825] or TTBK1 [HS07332] or CDK5 [HS09152] or CDK5R1 [HS11080] or TTBK2 [HS13280] or GSK3A [HS02806] or GSK3B [HS01429] | -
TRNA_45_CYTIDYLYLTRANSFERASE_45_RXN: TRNA-CYTIDYLYLTRANSFERASE-RXN | a tRNA precursor + 2 CTP + ATP ⇌ a tRNA containing a 3' CCA end + 3 Diphosphate | CCO-CYTOSOL | 2.7.7.72 | CTU1 [HS06936] or TRNT1 [HS01080] | -
3_46_1_46_26_46_11_45_RXN: 3.1.26.11-RXN | H2O + a tRNA precursor ⇌ a single-stranded oligoribonucleotide + mature tRNA | CCO-CYTOSOL | 3.1.26.11 | ELAC1 [HS13902] or ELAC2 [HS12017] | -
RXN0_45_5244: RXN0-5244 | 2 e- + a ubiquinone + 2 H+ ⇌ an ubiquinol | CCO-CYTOSOL | - | MT-ND1 [HS00030] or MT-ND2 [HS00031] or MT-ND3 [HS00032] or MT-ND4 [HS00033] or MT-ND4L [HS00034] or MT-ND5 [HS00035] or MT-ND6 [HS00036] or PRODH [HS01958] or DHODH [HS02434] or NDUFS7 [HS03864] or HS15241 or HS15997 or ND1 [HS17771] or ND3 [HS17776] or ND4 [HS17778] or ND6 [HS17780] or LDHD [HS15490] or GPD2 [HS03841] | -
TRANS_45_RXN0_45_237: TRANS-RXN0-237 | 2 e- + a ubiquinone + 2 H+ ⇌ an ubiquinol | CCO-CYTOSOL | - | LDHD [HS15490] or GPD2 [HS03841] | -
UDPSUGARHYDRO_45_RXN: UDPSUGARHYDRO-RXN | a UDP-sugar + H2O ⇌ an alpha-D-aldose 1-phosphate + UMP + 2 H+ | CCO-CYTOSOL | 3.6.1.45 | NUDT14 [HS11943] | -
2_46_7_46_8_46_17_45_RXN: 2.7.8.17-RXN | an alpha-D-Man-(1->2)-alpha-D-Man-(1->2)-alpha-D-Man-(1->3)-[alpha-D-Man-(1->2)-alpha-D-Man-(1->3)-[alpha-D-Man-(1->6)]-alpha-D-Man-(1->6)]-beta-D-Man-(1->4)-beta-D-GlcNAc-(1->4)-alpha-D-GlcNAc-L-asparaginyl-[lysosomal protein] + UDP-N-acetyl-D-glucosamine ⇌ an alpha-D-GlcNAc-(phospho)-3-alpha-D-Man-(1->2)-alpha-D-Man-(1->2)-alpha-D-Man-(1->3)-[alpha-D-Man-(1->2)-alpha-D-Man-(1->3)-[alpha-D-Man-(1->6)]-alpha-D-Man-(1->6)]-beta-D-Man-(1->4)-beta-D-GlcNAc-(1->4)-alpha-D-GlcNAc-L-asparaginyl-[lysosomal protein] + UMP + H+ | CCO-CYTOSOL | 2.7.8.17 | GNPTAB [HS03442] | -
3_46_1_46_4_46_45_45_RXN: 3.1.4.45-RXN | an alpha-D-GlcNAc-(phospho)-3-alpha-D-Man-(1->2)-alpha-D-Man-(1->2)-alpha-D-Man-(1->3)-[alpha-D-Man-(1->2)-alpha-D-Man-(1->3)-[alpha-D-Man-(1->6)]-alpha-D-Man-(1->6)]-beta-D-Man-(1->4)-beta-D-GlcNAc-(1->4)-alpha-D-GlcNAc-L-asparaginyl-[lysosomal protein] + H2O ⇌ a 3-phospho-alpha-D-Man-(1->2)-alpha-D-Man-(1->2)-alpha-D-Man-(1->3)-[alpha-D-Man-(1->2)-alpha-D-Man-(1->3)-[alpha-D-Man-(1->6)]-alpha-D-Man-(1->6)]-beta-D-Man-(1->4)-beta-D-GlcNAc-(1->4)-alpha-D-GlcNAc-L-asparaginyl-[lysosomal protein] + N-acetyl-beta-D-glucosamine + H+ | CCO-CYTOSOL | 3.1.4.45 | NAGPA [HS02465] | -
RXN_45_11841: RXN-11841 | a uridine13 in tRNA ⇌ a pseudouridine13 in tRNA | CCO-CYTOSOL | 5.4.99.27 | PUS10 [HS14989] or TRUB1 [HS09292] or PUS3 [HS12710] | -
RXN_45_11842: RXN-11842 | a uridine32 in tRNA ⇌ a pseudouridine32 in tRNA | CCO-CYTOSOL | 5.4.99.28 | PUS10 [HS14989] or TRUB1 [HS09292] or PUS3 [HS12710] | -
TRNA_45_PSEUDOURIDINE_45_SYNTHASE_45_I_45_RXN: TRNA-PSEUDOURIDINE-SYNTHASE-I-RXN | a uridine38-40 in tRNA ⇌ a pseudouridine38-40 in tRNA | CCO-CYTOSOL | 5.4.99.12 | TRUB1 [HS09292] or PUS3 [HS12710] or PUS7 [HS01721] or PUS10 [HS14989] or PUS1 [HS11137] | -
RXN_45_11839: RXN-11839 | a uridine55 in tRNA ⇌ a pseudouridine55 in tRNA | CCO-CYTOSOL | 5.4.99.25 | PUS10 [HS14989] or PUS7 [HS01721] or TRUB1 [HS09292] or PUS3 [HS12710] | -
RXN_45_11840: RXN-11840 | a uridine65 in tRNA ⇌ a pseudouridine65 in tRNA | CCO-CYTOSOL | 5.4.99.26 | PUS10 [HS14989] or TRUB1 [HS09292] or PUS3 [HS12710] | -
RXN_45_11137: RXN-11137 | a von willebrand factor + H2O ⇌ a degraded product of von willebrand factor | CCO-CYTOSOL | 3.4.24.87 | ADAMTS13 [HS08489] | -
RXN_45_17920: RXN-17920 | a [DNA ligase]-L-lysine + NAD+ ⇌ a [DNA ligase]-N6-(5'-adenylyl)-L-lysine + NMN + 2 H+ | CCO-CYTOSOL | - | LIG4 [HS10794] or LIG1 [HS02747] or LIG3 [HS00130] | -
NMNATr: nicotinamide-nucleotide adenylyltransferase | NMN + ATP + H+ ⇌ NAD+ + Diphosphate | CCO-CYTOSOL | - | NMNAT3 or NMNAT2 or NMNAT2 | -
RXN_45_17912: RXN-17912 | a [DNA]-(3')-diphospho-(5')-guanosine + H2O ⇌ a [DNA]-nucleotide-3'-phosphate | CCO-CYTOSOL | 3.1.12.2 | APTX [HS13658] | -
2_46_7_46_11_46_25_45_RXN: 2.7.11.25-RXN | a [MAP kinase kinase]-(L-serine/L-threonine) + ATP ⇌ a [MAP kinase kinase] (L-serine/L-threonine) phosphate + ADP + H+ | CCO-CYTOSOL | 2.7.11.25 | MOS [HS10553] or MAP3K15 [HS17571] or MAP3K11 [HS10651] or MLK4 [HS07095] or MLTK [HS01733] or MAP3K9 [HS00177] or MAP3K14 [HS00162] or MAP3K13 [HS01117] or MAP3K2 [HS10046] or MAP3K6 [HS06957] or MAP3K7 [HS05984] or MAP3K8 [HS03052] or MAP3K1 [HS01809] or PRKWNK2 [HS01672] or MAP3K3 [HS01586] or MAP3K4 [HS01498] or MAP3K5 [HS00234] | -
2_46_7_46_12_46_2_45_RXN: 2.7.12.2-RXN | a [mitogen-activated protein kinase]-L-threonine + ATP ⇌ a [mitogen-activated protein kinase] L-threonine phosphate + ADP + H+ | CCO-CYTOSOL | 2.7.12.2 | PBK [HS09691] or MAP2K1 [HS09869] or MAP2K5 [HS06391] or MAP2K2 [HS05062] or MAP2K6 [HS03185] or MAP2K7 [HS01224] or MAP2K4 [HS00847] or MAP2K3 [HS00498] | -
RXN_45_16317: RXN-16317 | a [mitogen-activated protein kinase]-L-tyrosine + ATP ⇌ a [mitogen-activated protein kinase] L-tyrosine phosphate + ADP + H+ | CCO-CYTOSOL | 2.7.12.2 | MAP2K5 [HS06391] or MAP2K6 [HS03185] or MAP2K7 [HS01224] or MAP2K4 [HS00847] or MAP2K3 [HS00498] or MAP2K2 [HS05062] or MAP2K1 [HS09869] | -
2_46_7_46_11_46_18_45_RXN: 2.7.11.18-RXN | a [myosin light-chain] L-serine + ATP ⇌ a [myosin light-chain] L-serine phosphate + ADP + H+ | CCO-CYTOSOL | 2.7.11.18 | MYLK [HS00845] or MYLK2 [HS02236] or MYLK3 [HS06757] or DYRK4 [HS00275] or TESK2 [HS01008] or DYRK1B [HS02690] or TESK1 [HS02972] or TTK [HS03614] or CLK4 [HS03660] or DYRK2 [HS05086] or DSTYK [HS05726] or DYRK3 [HS07063] or DYRK1A [HS08219] or CLK2 [HS11052] or CLK3 [HS11371] or CDK11A [HS00232] or COLEC11 [HS04184] or PRKACB [HS06968] or CDK11B [G66_47531] | -
PEPTIDYLGLYCINE_45_MONOOXYGENASE_45_RXN: PEPTIDYLGLYCINE-MONOOXYGENASE-RXN | oxygen + a [protein] C-terminal glycine + 2 L-Ascorbate + 2 H+ ⇌ 2 monodehydroascorbate radical + a [protein] C-terminal (2S)-2-hydroxyglycine + H2O | CCO-CYTOSOL | 1.14.17.3 | PAM [HS07279] | -
PEPTIDYLAMIDOGLYCOLATE_45_LYASE_45_RXN: PEPTIDYLAMIDOGLYCOLATE-LYASE-RXN | a [protein] C-terminal (2S)-2-hydroxyglycine ⇌ a [protein]-amide + Glyoxylate | CCO-CYTOSOL | 4.3.2.5 | PAM [HS07279] | -
RXN_45_18950: RXN-18950 | oxygen + a [protein]-5-hydroxy-L-lysine + H2O ⇌ hydrogen peroxide + a [protein]-(S)-2-amino-5-hydroxy-6-oxohexanoate + Ammonium | CCO-CYTOSOL | 1.4.3.13 | LOX [HS03646] or LOXL4 [HS06461] or LOXL2 [HS05803] or LOXL1 [HS05239] or LOXL3 [HS03871] | -
RXN_45_17133: RXN-17133 | a [protein]-N-phospho-L-histidine + H2O ⇌ a [protein]-L-histidine + Phosphate | CCO-CYTOSOL | 3.9.1.3 | PHPT1 [HS12134] | -
RXN_45_15510: RXN-15510 | a [protein]-Npi-phospho-L-histidine + D-Glycerate 2-phosphate ⇌ a [protein]-L-histidine + 2,3-diphospho-D-glycerate | CCO-CYTOSOL | - | VCAN [HS00535] or PGAM2 [HS09121] | -
RXN_45_15512: RXN-15512 | 2/3-phospho-D-glycerate + a [protein]-Npi-phospho-L-histidine ⇌ a [protein]-L-histidine + 2,3-diphospho-D-glycerate | CCO-CYTOSOL | - | VCAN [HS00535] or PGAM2 [HS09121] | -
RXN_45_15509: RXN-15509 | a [protein]-L-histidine + 2,3-diphospho-D-glycerate ⇌ 2/3-phospho-D-glycerate + a [protein]-Npi-phospho-L-histidine | CCO-CYTOSOL | - | VCAN [HS00535] or PGAM2 [HS09121] | -
RXN_45_17131: RXN-17131 | a [protein]-Npi-phospho-L-histidine + H2O ⇌ a [protein]-L-histidine + Phosphate | CCO-CYTOSOL | 3.9.1.3 | PHPT1 [HS12134] | -
RXN_45_17132: RXN-17132 | a [protein]-Ntau-phospho-L-histidine + H2O ⇌ a [protein]-L-histidine + Phosphate | CCO-CYTOSOL | 3.9.1.3 | PHPT1 [HS12134] | -
RXN_45_17274: RXN-17274 | a [protein]-L-histidine + 3-Phospho-D-glyceroyl phosphate ⇌ a [protein]-Npi-phospho-L-histidine + 3-Phospho-D-glycerate + H+ | CCO-CYTOSOL | - | BPGM [HS10491] | -
RXN_45_12006: RXN-12006 | a [protein]-N6-D-erythrulosyl-L-lysine + ATP ⇌ a [protein]-N6-(O3)-phospho-D-erythrulosyl-L-lysine + ADP + H+ | CCO-CYTOSOL | 2.7.1.- | FN3K [HS09549] | -
RXN_45_12005: RXN-12005 | a [protein]-N6-D-fructosyl-L-lysine + ATP ⇌ a [protein]-N6-(3-O-phospho-D-fructosyl)-L-lysine + ADP + H+ | CCO-CYTOSOL | 2.7.1.171 | FN3K [HS09549] | -
RXN_45_12004: RXN-12004 | a [protein]-N6-D-psicosyl-L-lysine + ATP ⇌ a [protein]-N6-(O3)-phospho-D-psicosyl-L-lysine + ADP + H+ | CCO-CYTOSOL | 2.7.1.- | FN3KRP [HS06850] | -
RXN_45_12003: RXN-12003 | a [protein]-N6-D-ribulosyl-L-lysine + ATP ⇌ a [protein]-N6-(3-O-phospho-D-ribulosyl)-L-lysine + ADP + H+ | CCO-CYTOSOL | 2.7.1.172 | FN3KRP [HS06850] | -
RXN_45_19236: RXN-19236 | a [protein]-L-glutamine + serotonin ⇌ a [protein] N6-[(5-hydroxy-1H-indol-3-yl)ethyl]-L-glutamine + Ammonium | CCO-CYTOSOL | 2.3.2.13 | TGM6 [HS09488] or TGM4 [HS08943] or TGM7 [HS08407] or TGM3 [HS04931] or TGM5 [HS02541] or TGM2 [HS02263] or TGM1 [HS01767] or F13A1 [HS04779] | -
PEPTIDYLPROLYL_45_ISOMERASE_45_RXN: PEPTIDYLPROLYL-ISOMERASE-RXN | a [protein]-L-proline (omega = 180) ⇌ a [protein]-L-proline (omega = 0) | CCO-CYTOSOL | 5.2.1.8 | PPIL6 [HS11954] or SDCCAG10 [HS07872] or FKBP8 [HS02799] or PPIG [HS06500] or PPIH [HS10424] or PIN4 [HS02381] or PPIL2 [HS01952] or HS17598 or HS13448 or HS15467 or HS17673 or FKBP1A [HS01611] or HS17382 or PIN1 [HS05098] or HS16982 or FKBP10 [HS06870] or HS17082 or HS16896 or HS17290 or PPIB [HS09452] or HS17493 or FKBP3 [HS02087] or HS16333 or HS16930 or HS14318 or HS16543 or HS17165 or FKBP11 [HS05851] or HS17327 or FKBP4 [HS00105] or FKBP2 [HS10674] or HS17590 or HS16769 or HS15708 or PPIF [HS03069] or HS16202 or HS16565 or HS17409 or HS17112 or HS17129 or HS17101 or HS17255 or HS16999 or HS16882 or HS14171 or FKBP6 [HS01258] or HS14170 or PPIA [HS07997] or FKBP9 [HS16731] or FKBP14 [HS02860] or HS16351 or PPIL4 [HS05468] or HS17471 or PPIL1 [HS06281] or FKBP5 [HS01842] or HS16228 or HS13141 or PPIC [HS09855] or HS16381 or HS16615 or PPWD1 [HS11903] or HS16665 or PPID [HS10323] or HS17565 or HS16793 or HS17759 or HS17513 or HS16550 or HS13022 or HS16779 or HS17631 or PPIL3 [HS03953] or FKBP7 [HS01313] or HS15860 or HS17060 or HS17304 or FKBP1B [HS04340] or HS16827 or HS16562 or PPIAL4A [HS04107] or HS17658 or HS16254 or PPIE [HS01463] | -
3_46_5_46_1_46_52_45_RXN: 3.5.1.52-RXN | a [protein]-N4-(N-acetyl-beta-D-glucosaminyl)-L-asparagine + H2O ⇌ N-acetyl-beta-glucosaminylamine + a [protein]-L-aspartate + H+ | CCO-CYTOSOL | 3.5.1.52 | NGLY1 [HS14352] | -
RXN_45_18912: RXN-18912 | Man9GlcNAc2-[protein] (isomer 9A1,2,3B1,2,3) + H2O ⇌ alpha-D-Man-(1->2)-alpha-D-Man-(1->2)-alpha-D-Man-(1->3)-[alpha-D-Man-(1->2)-alpha-D-Man-(1->3)-[alpha-D-Man-(1->2)-alpha-D-Man-(1->6)]-alpha-D-Man-(1->6)]-beta-D-Man-(1->4)-beta-D-GlcNAc-(1->4)-alpha-D-glucosaminylamine + a [protein]-L-aspartate | CCO-CYTOSOL | 3.5.1.52 | NGLY1 [HS14352] | -
2_46_7_46_11_46_30_45_RXN: 2.7.11.30-RXN | a [receptor protein] Ser/Thr + ATP ⇌ a [receptor protein] (L-serine/L-threonine) phosphate + ADP + H+ | CCO-CYTOSOL | 2.7.11.30 | BMPR2 [HS00791] or TGFBR2 [HS08865] or ACVR1 [HS03844] or ACVR2B [HS03794] or BMPR1A [HS03024] or TGFBR1 [HS02952] or ACVR1C [HS04680] | -
RXN_45_12057: RXN-12057 | adenosine 2',3'-cyclic monophosphate + H2O ⇌ adenosine 2'-monophosphate + H+ | CCO-CYTOSOL | 3.1.4.37 | CNP [HS10729] | -
RXN_45_11702: RXN-11702 | aggrecan + H2O ⇌ an aggrecan cleavage product | CCO-CYTOSOL | 3.4.24.82 | ADAMTS5 [HS08006] or ADAMTS4 [HS08338] | -
RXN66_45_570: RXN66-570 | H+ + NADH + 5-alpha-pregnane-3,20-dione ⇌ NAD+ + allopregnanolone | CCO-CYTOSOL | 1.1.-.- | DHRS9 [HS01113] | -
RXN_45_19391: RXN-19391 | amphetamine + NADPH + oxygen ⇌ N-(1-phenylpropan-2-yl)hydroxylamine + H2O + NADP+ | CCO-CYTOSOL | 1.14.13.8 | FMO5 [HS05567] or FMO6 [HS04143] or FMO2 [HS01807] or FMO4 [HS01205] or FMO1 [HS00295] or FMO3 [HS00223] | -
RXN_45_19392: RXN-19392 | N-(1-phenylpropan-2-yl)hydroxylamine + NADPH + oxygen + H+ ⇌ (E)-N-(1-phenylpropan-2-ylidene)hydroxylamine + 2 H2O + NADP+ | CCO-CYTOSOL | 1.14.13.8 | FMO5 [HS05567] or FMO6 [HS04143] or FMO2 [HS01807] or FMO4 [HS01205] or FMO1 [HS00295] or FMO3 [HS00223] | -
RXN_45_20533: RXN-20533 | an 1-acyl-2-arachidonoyl-sn-glycerol + CDPcholine ⇌ a 1-acyl-2-arachidonoyl-phosphatidylcholine + CMP + H+ | CCO-CYTOSOL | 2.7.8.2 | CHPT1 [HS03439] | -
11_45_BETA_45_HYDROXYSTEROID_45_DEHYDROGENASE_45_RXN: 11-BETA-HYDROXYSTEROID-DEHYDROGENASE-RXN | an 11-beta-hydroxysteroid + NADP+ ⇌ NADPH + an 11-oxosteroid + H+ | CCO-CYTOSOL | 1.1.1.146 | HSD11B2 [HS11043] or HSD11B1L [HS15594] or HSD11B1 [HS04154] | -
RXN_45_12563: RXN-12563 | an 11-cis retinol-[cellular-retinol-binding-protein] + a phosphatidylcholine ⇌ a cellular-retinol-binding protein + an 11-cis-retinyl ester + a 2-acyl-sn-glycero-3-phosphocholine | CCO-CYTOSOL | 2.3.1.135 | LRAT [HS04474] | -
2_46_4_46_99_46_8_45_RXN: 2.4.99.8-RXN | an N-acetyl-alpha-neuraminyl-(2->3)-beta-D-galactosyl-R + CMP-N-acetyl-beta-neuraminate ⇌ an N-acetyl-alpha-neuraminyl-(2->8)-N-acetyl-alpha-neuraminyl-(2->3)-beta-D-galactosyl-R + CMP + H+ | CCO-CYTOSOL | 2.4.99.8 | ST8SIA3 [HS11179] or ST8SIA1 [HS03456] | -
N_45_ACYLGLUCOSAMINE_45_2_45_EPIMERASE_45_RXN: N-ACYLGLUCOSAMINE-2-EPIMERASE-RXN | an N-acyl-D-glucosamine ⇌ an N-acyl-D-mannosamine | CCO-CYTOSOL | 5.1.3.8 | RENBP [HS02337] | -
N_45_ACYLMANNOSAMINE_45_KINASE_45_RXN: N-ACYLMANNOSAMINE-KINASE-RXN | an N-acyl-D-mannosamine + ATP ⇌ an N-acyl-alpha-D-mannosamine 6-phosphate + ADP + H+ | CCO-CYTOSOL | 2.7.1.60 | GNE [HS08435] | -
N_45_ACYLNEURAMINATE_45_9_45_PHOSPHATASE_45_RXN: N-ACYLNEURAMINATE-9-PHOSPHATASE-RXN | an N-acyl-neuraminate 9-phosphate + H2O ⇌ an N-acyl-neuraminate + Phosphate | CCO-CYTOSOL | 3.1.3.29 | NANP [HS10082] | -
AMINOCYL_45_TRNA_45_HYDROLASE_45_RXN: AMINOCYL-TRNA-HYDROLASE-RXN | an N-modified aminoacyl-[tRNA] + H2O ⇌ an N-modified amino acid + an uncharged tRNA + H+ | CCO-CYTOSOL | 3.1.1.29 | (PTRH1 [HS11924] and HS11885) or (PTRH2 [HS06818] and HS11885) or (PTRH1 [HS11924] and HS11899) or (PTRH2 [HS06818] and HS11899) or (PTRH1 [HS11924] and HS11888) or (PTRH2 [HS06818] and HS11888) or (PTRH1 [HS11924] and TRM1 [HS11865]) or (PTRH2 [HS06818] and TRM1 [HS11865]) or (PTRH1 [HS11924] and TRV1 [HS11876]) or (PTRH2 [HS06818] and TRV1 [HS11876]) or (PTRH1 [HS11924] and TRG1 [HS11859]) or (PTRH2 [HS06818] and TRG1 [HS11859]) or (PTRH1 [HS11924] and HS11889) or (PTRH2 [HS06818] and HS11889) or (PTRH1 [HS11924] and HS11879) or (PTRH2 [HS06818] and HS11879) or (PTRH1 [HS11924] and MTTP [HS11856]) or (PTRH2 [HS06818] and MTTP [HS11856]) or (PTRH1 [HS11924] and HS11897) or (PTRH2 [HS06818] and HS11897) or (PTRH1 [HS11924] and TRMI1 [HS11866]) or (PTRH2 [HS06818] and TRMI1 [HS11866]) or (PTRH1 [HS11924] and TRG2 [HS11860]) or (PTRH2 [HS06818] and TRG2 [HS11860]) or (PTRH1 [HS11924] and HS11880) or (PTRH2 [HS06818] and HS11880) or (PTRH1 [HS11924] and TRS3 [HS11851]) or (PTRH2 [HS06818] and TRS3 [HS11851]) or (PTRH1 [HS11924] and TRQ1 [HS11871]) or (PTRH2 [HS06818] and TRQ1 [HS11871]) or (PTRH1 [HS11924] and TRAN [HS11857]) or (PTRH2 [HS06818] and TRAN [HS11857]) or (PTRH1 [HS11924] and TRP1 [HS11869]) or (PTRH2 [HS06818] and TRP1 [HS11869]) or (PTRH1 [HS11924] and TRMI2 [HS11867]) or (PTRH2 [HS06818] and TRMI2 [HS11867]) or (PTRH1 [HS11924] and MTTL1 [HS11854]) or (PTRH2 [HS06818] and MTTL1 [HS11854]) or (PTRH1 [HS11924] and HS11894) or (PTRH2 [HS06818] and HS11894) or (PTRH1 [HS11924] and TRK1 [HS11862]) or (PTRH2 [HS06818] and TRK1 [HS11862]) or (PTRH1 [HS11924] and TRE [HS11858]) or (PTRH2 [HS06818] and TRE [HS11858]) or (PTRH1 [HS11924] and HS11886) or (PTRH2 [HS06818] and HS11886) or (PTRH1 [HS11924] and HS11881) or (PTRH2 [HS06818] and HS11881) or (PTRH1 [HS11924] and HS11883) or (PTRH2 [HS06818] and HS11883) or (PTRH1 [HS11924] and HS11895) or (PTRH2 [HS06818] and HS11895) or (PTRH1 [HS11924] and HS11896) or (PTRH2 [HS06818] and HS11896) or (PTRH1 [HS11924] and HS11893) or (PTRH2 [HS06818] and HS11893) or (PTRH1 [HS11924] and TRQ2 [HS11872]) or (PTRH2 [HS06818] and TRQ2 [HS11872]) or (PTRH1 [HS11924] and HS11890) or (PTRH2 [HS06818] and HS11890) or (PTRH1 [HS11924] and TRGL1 [HS11861]) or (PTRH2 [HS06818] and TRGL1 [HS11861]) or (PTRH1 [HS11924] and HS11891) or (PTRH2 [HS06818] and HS11891) or PTRH1 [HS11924] or PTRH2 [HS06818] or (PTRH1 [HS11924] and TRSP [HS11875]) or (PTRH2 [HS06818] and TRSP [HS11875]) or (PTRH1 [HS11924] and TRL1 [HS11863]) or (PTRH2 [HS06818] and TRL1 [HS11863]) or (PTRH1 [HS11924] and TRR1 [HS11873]) or (PTRH2 [HS06818] and TRR1 [HS11873]) or (PTRH1 [HS11924] and HS11884) or (PTRH2 [HS06818] and HS11884) or (PTRH1 [HS11924] and TRN [HS11868]) or (PTRH2 [HS06818] and TRN [HS11868]) or (PTRH1 [HS11924] and MTTG [HS11853]) or (PTRH2 [HS06818] and MTTG [HS11853]) or (PTRH1 [HS11924] and HS11878) or (PTRH2 [HS06818] and HS11878) or (PTRH1 [HS11924] and HS11882) or (PTRH2 [HS06818] and HS11882) or (PTRH1 [HS11924] and HS11887) or (PTRH2 [HS06818] and HS11887) or (PTRH1 [HS11924] and TRS1 [HS11877]) or (PTRH2 [HS06818] and TRS1 [HS11877]) or (PTRH1 [HS11924] and TRL2 [HS11864]) or (PTRH2 [HS06818] and TRL2 [HS11864]) or (PTRH1 [HS11924] and TRR3 [HS11874]) or (PTRH2 [HS06818] and TRR3 [HS11874]) or (PTRH1 [HS11924] and TRP2 [HS11870]) or (PTRH2 [HS06818] and TRP2 [HS11870]) or (PTRH1 [HS11924] and MTTE [HS11852]) or (PTRH2 [HS06818] and MTTE [HS11852]) or (PTRH1 [HS11924] and HS11898) or (PTRH2 [HS06818] and HS11898) or (PTRH1 [HS11924] and MTTN [HS11855]) or (PTRH2 [HS06818] and MTTN [HS11855]) or (PTRH1 [HS11924] and HS11892) or (PTRH2 [HS06818] and HS11892) or (PTRH1 [HS11924] and TRS2 [HS11850]) or (PTRH2 [HS06818] and TRS2 [HS11850]) | -
RXN_45_13992: RXN-13992 | an adenine in double-stranded RNA + H2O + H+ ⇌ a hypoxanthine in double-stranded RNA + Ammonium | CCO-CYTOSOL | 3.5.4.37 | ADAR [HS08523] | -
RXN_45_17913: RXN-17913 | an adenosine-5'-diphospho-5'-[DNA] + H2O ⇌ a 5'-phospho-[DNA] | CCO-CYTOSOL | 3.1.11.7 | APTX [HS13658] | -
4_46_2_46_99_46_18_45_RXN: 4.2.99.18-RXN | a DNA containing an apurinic/apyrimidinic site ⇌ a 3'-terminal unsaturated sugar + a 5'-phospho-[DNA] | CCO-CYTOSOL | 4.2.99.18 | APLF [HS15795] or APEX2 [HS09895] or NEIL2 [HS07973] or NTHL1 [HS00828] or NEIL1 [HS06712] or APEX1 [HS02149] or OGG1 [HS03734] | -
DNA_45_LIGASE_45_NAD_43__45_RXN: DNA-LIGASE-NAD+-RXN | a [DNA]-3'-hydroxyl + a 5'-phospho-[DNA] ⇌ DNAn | CCO-CYTOSOL | 6.5.1.2, 6.5.1.6 | LIG4 [HS10794] or LIG1 [HS02747] or LIG3 [HS00130] | -
DNA_45_LIGASE_45_ATP_45_RXN: DNA-LIGASE-ATP-RXN | a [DNA]-3'-hydroxyl + a 5'-phospho-[DNA] ⇌ DNAn | CCO-CYTOSOL | 6.5.1.1, 6.5.1.6, 6.5.1.7 | LIG1 [HS02747] or LIG3 [HS00130] or LIG4 [HS10794] | -
RXN0_45_1081: RXN0-1081 | H2O + an adenosine34 in [tRNAArg2] + H+ ⇌ an inosine34 in [tRNAArg2] + Ammonium | CCO-CYTOSOL | 3.5.4.- | ADAT1 [HS00841] | -
3_46_2_46_2_46_21_45_RXN: 3.2.2.21-RXN | an alkylated DNA + H2O ⇌ an alkylated nucleobase + a DNA containing an apurinic/apyrimidinic site | CCO-CYTOSOL | 3.2.2.21 | MPG [HS02461] | -
3_46_4_46_23_46_15_45_RXN: 3.4.23.15-RXN | an angiotensinogen + H2O ⇌ angiotensin I + a cleaved angiotensinogen | CCO-CYTOSOL | 3.4.23.15 | REN [HS07113] | -
RXN_45_19946: RXN-19946 | angiotensin I + H2O ⇌ angiotensin II + L-histidyl-L-leucine | CCO-CYTOSOL | 3.4.15.1 | ACE [HS08412] or ACE2 [HS05358] | -
3_46_3_46_2_46_10_45_RXN: 3.3.2.10-RXN | H2O + an epoxide ⇌ a glycol | CCO-CYTOSOL | 3.3.2.10 | EPHX2 [HS04452] | -
2_46_7_46_11_46_10_45_RXN: 2.7.11.10-RXN | an IkappaB protein + ATP ⇌ a phosphorylated IkappaB protein + ADP | CCO-CYTOSOL | 2.7.11.10 | CHUK [G66_47582] or IKBKE [HS07060] or IKBKB [HS02571] | -
3_46_2_46_1_46_127_45_RXN: 3.2.1.127-RXN | an immunoglobulin G glycopeptide + H2O ⇌ alpha-L-fucopyranose + fragments of immunoglobuline G glycopeptide | CCO-CYTOSOL | 3.2.1.127 | FUCA2 [HS00070] or FUCA1 [HS11358] | -
RXN_45_20365: RXN-20365 | a sphingoid base + an ultra-long-chain fatty acyl-CoA ⇌ an ultra-long-chain ceramide + CoA + H+ | CCO-CYTOSOL | 2.3.1.- | CERS3 [HS07961] | -
MBCOA_45_DHLIPOAMIDE_45_RXN: MBCOA-DHLIPOAMIDE-RXN | an [apo BCAA dehydrogenase E2 protein] N6-dihydrolipoyl-L-lysine + 2-Methylbutanoyl-CoA ⇌ an [apo BCAA dehydrogenase E2 protein] N6-S-[2-methylbutanoyl]dihydrolipoyl-L-lysine + CoA | CCO-CYTOSOL | 2.3.1.168 | DBT [HS06432] | -
ISOVALERYLCOA_45_DHLIPOAMIDE_45_RXN: ISOVALERYLCOA-DHLIPOAMIDE-RXN | an [apo BCAA dehydrogenase E2 protein] N6-dihydrolipoyl-L-lysine + Isovaleryl-CoA ⇌ a [apo BCAA dehydrogenase E2 protein] N6-S-[3-methylbutanoyl]dihydrolipoyl-L-lysine + CoA | CCO-CYTOSOL | 2.3.1.168 | DBT [HS06432] | -
2_46_5_46_1_46_46_45_RXN: 2.5.1.46-RXN | an [eIF5A-precursor]-lysine + Spermidine ⇌ an [eIF5A-precursor]-deoxyhypusine + H+ | CCO-CYTOSOL | 2.5.1.46 | DHPS [HS01810] | -
RXN_45_17512: RXN-17512 | an [F-actin]-L-methionine44 + NADPH + oxygen + H+ ⇌ an [F-actin]-L-methionine44-(R)-S-oxide + H2O + NADP+ | CCO-CYTOSOL | 1.14.13.225 | MICAL1 [HS06032] | -
RXN_45_17513: RXN-17513 | an [F-actin]-L-methionine47 + NADPH + oxygen + H+ ⇌ an [F-actin]-L-methionine47-(R)-S-oxide + H2O + NADP+ | CCO-CYTOSOL | 1.14.13.225 | MICAL1 [HS06032] | -
RXN_45_20232: RXN-20232 | arachidonoyl-CoA + cholesterol ⇌ cholesteryl arachidonate + CoA | CCO-CYTOSOL | 2.3.1.26 | SOAT1 [HS00706] or SOAT2 [HS09636] | -
RXN_45_18951: RXN-18951 | benzylamine + oxygen + H2O ⇌ benzaldehyde + hydrogen peroxide + Ammonium | CCO-CYTOSOL | 1.4.3.13 | LOX [HS03646] or LOXL4 [HS06461] or LOXL2 [HS05803] or LOXL1 [HS05239] or LOXL3 [HS03871] | -
RXN66_45_34: RXN66-34 | BMP receptor complex (CPLX66_45_190_CCO_45_PM_45_ANIMAL) ⇌ BMP receptor complex (CPLX66_45_195_CCO_45_PM_45_ANIMAL) | CCO-PM-ANIMAL | - | - | -
RXN_45_20735: RXN-20735 | cadusafos + H2O ⇌ bis(sec-butylsulfanyl)phosphinate + ethanol + H+ | CCO-CYTOSOL | 3.1.8.1 | PTER [HS09313] or PON2 [HS02820] or PON1 [HS00141] or PON3 [HS02819] | -
RXN_45_20734: RXN-20734 | ethoprophos + H2O ⇌ dipropylsulfanylphosphinate + ethanol + H+ | CCO-CYTOSOL | 3.1.8.1 | PTER [HS09313] or PON2 [HS02820] or PON1 [HS00141] or PON3 [HS02819] | -
ALCD2if: alcohol dehydrogenase, forward rxn (ethanol -> acetaldehyde) | NAD+ + ethanol → H+ + NADH + acetaldehyde | CCO-CYTOSOL | - | ADH1C or ADH1A or (ADH1A and ADH1B) or ADH7 or ADH1B or ADH5 or ADH1C or (ADH1A and ADH1C) or ADHFE1 or ZADH2 or (ADH1B and ADH1C) or ADH4 or ZADH2 or ADH6 | -
ALCD2yf: alcohol dehydrogenase (ethanol, NADP), forward reaction | NADP+ + ethanol → H+ + acetaldehyde + NADPH | CCO-CYTOSOL | - | AKR1A1 or AKR1A1 | -
RXN_45_20372: RXN-20372 | cerotoyl-CoA + Sphinganine ⇌ C26 dihydrosphingosine + CoA + H+ | CCO-CYTOSOL | 2.3.1.- | CERS2 [HS07050] or CERS1 [G66_37868] | -
RXN_45_18316: RXN-18316 | chenodeoxycholate + UDPgalactose ⇌ beta-D-galactosyl-chenodeoxycholate + UDP | CCO-CYTOSOL | 2.4.1.- | UGT8 [HS10812] | -
RXN_45_18317: RXN-18317 | cholate + UDPgalactose ⇌ beta-D-galactosyl-cholate + UDP | CCO-CYTOSOL | 2.4.1.- | UGT8 [HS10812] | -
RXN_45_20229: RXN-20229 | cholesterol ⇌ cholesteryl gamma-linolenate + CoA | CCO-CYTOSOL | 2.3.1.26 | SOAT2 [HS09636] or SOAT1 [HS00706] | -
RXN_45_20231: RXN-20231 | cholesterol + Palmitoyl-CoA (n-C16:0CoA) ⇌ cholesteryl palmitate + CoA | CCO-CYTOSOL | 2.3.1.26 | SOAT2 [HS09636] or SOAT1 [HS00706] | -
RXN_45_11620: RXN-11620 | chondroitin sulfate + H2O ⇌ chondroitin sulfate disaccharide | CCO-CYTOSOL | 3.2.1.35 | HYAL4 [HS02883] or SPAM1 [HS02884] or HYAL1 [HS03763] | -
RXN_45_18268: RXN-18268 | a beta-D-galactoside + CMP-N-acetyl-beta-neuraminate ⇌ an N-acetyl-alpha-neuraminyl-2,6-beta-D-galactosyl-R + CMP + H+ | CCO-CYTOSOL | 2.4.99.1 | ST6GAL2 [HS07144] or ST6GAL1 [HS01118] | -
RXN_45_18290: RXN-18290 | CMP-N-acetyl-beta-neuraminate + a ganglioside GA1 ⇌ a ganglioside GM1a + CMP + H+ | CCO-CYTOSOL | 2.4.99.9 | SLC26A1 [HS07235] or ST3GAL5 [HS03904] | -
RXN_45_18292: RXN-18292 | CMP-N-acetyl-beta-neuraminate + a ganglioside GA2 ⇌ a ganglioside GM2 + CMP + H+ | CCO-CYTOSOL | 2.4.99.9 | SLC26A1 [HS07235] or ST3GAL5 [HS03904] | -
RXN_45_18284: RXN-18284 | CMP-N-acetyl-beta-neuraminate + a ganglioside GM2 ⇌ a ganglioside GD2 + CMP + H+ | CCO-CYTOSOL | 2.4.99.8 | ST8SIA3 [HS11179] or ST8SIA1 [HS03456] | -
RXN_45_15270: RXN-15270 | CMP-N-acetyl-beta-neuraminate + a type 3 histo-blood group antigen precursor disaccharide ⇌ beta-D-galactosyl-(1->3)-[(2->6)-N-acetyl-alpha-neuraminyl]-(N-acetyl-D-galactosaminyl)-R + CMP + H+ | CCO-CYTOSOL | 2.4.99.3 | ST6GALNAC3 [HS11944] or ST6GALNAC6 [HS08498] or ST6GALNAC5 [HS04090] or ST6GALNAC2 [HS01005] or ST6GALNAC1 [HS00998] | -
2_46_4_46_99_46_3_45_RXN: 2.4.99.3-RXN | CMP-N-acetyl-beta-neuraminate + a type 3 histo-blood group antigen precursor disaccharide ⇌ an N-acetyl-alpha-neuraminyl-(2->3)-beta-D-galactosyl-(1->3)-N-acetyl-alpha-D-galactosaminyl-R + CMP + H+ | CCO-CYTOSOL | 2.4.99.4 | ST3GAL1 [HS00250] or ST3GAL2 [HS08206] or ST3GAL3 [HS04994] or ST6GALNAC5 [HS04090] or ST6GALNAC6 [HS08498] or ST6GALNAC2 [HS01005] or ST6GALNAC3 [HS11944] | -
2_46_4_46_99_46_7_45_RXN: 2.4.99.7-RXN | an N-acetyl-alpha-neuraminyl-(2->3)-beta-D-galactosyl-(1->3)-N-acetyl-alpha-D-galactosaminyl-R + CMP-N-acetyl-beta-neuraminate ⇌ an N-acetyl-alpha-neuraminyl-(2->3)-beta-D-galactosyl-(1->3)-[(alpha-N-acetylneuraminyl-(2->6)]-N-acetyl-alpha-D-galactosaminyl-R + CMP + H+ | CCO-CYTOSOL | 2.4.99.7 | ST3GAL3 [HS04994] or ST8SIA2 [HS06739] or ST6GALNAC4 [HS06223] | -
RXN_45_7940: RXN-7940 | complement component protein C2 + H2O ⇌ complement component protein C2a + complement component protein C2b | CCO-CYTOSOL | 3.4.21.42 | C1R [HS08400] or C1RL [HS06588] or C1S [HS00050] | -
RXN_45_7943: RXN-7943 | complement component protein C2 + H2O ⇌ complement component protein C2a + complement component protein C2b | CCO-CYTOSOL | 3.4.21.104 | PMEL [G66_46275] or TPX2 [HS01599] or MASP2 [HS00265] | -
RXN_45_12909: RXN-12909 | complement component protein C3b + H2O ⇌ complement component protein C3c + complement component protein C3d | CCO-CYTOSOL | 3.4.21.45 | CFI [HS06565] | -
3_46_4_46_21_46_42_45_RXN: 3.4.21.42-RXN | complement component protein C4 + H2O ⇌ complement component protein C4a + complement component protein C4b | CCO-CYTOSOL | 3.4.21.42 | C1R [HS08400] or C1RL [HS06588] or C1S [HS00050] | -
3_46_4_46_21_46_104_45_RXN: 3.4.21.104-RXN | complement component protein C4 + H2O ⇌ complement component protein C4a + complement component protein C4b | CCO-CYTOSOL | 3.4.21.104 | PMEL [G66_46275] or TPX2 [HS01599] or MASP2 [HS00265] | -
3_46_4_46_21_46_45_45_RXN: 3.4.21.45-RXN | complement component protein C4b + H2O ⇌ complement component protein C4c + complement component protein C4d | CCO-CYTOSOL | 3.4.21.45 | CFI [HS06565] | -
3_46_4_46_21_46_46_45_RXN: 3.4.21.46-RXN | H2O + complement factor B ⇌ complement factor Ba + complement factor Bb | CCO-CYTOSOL | 3.4.21.46 | CFD [HS11198] | -
3_46_4_46_21_46_41_45_RXN: 3.4.21.41-RXN | H2O + complement subcomponent C1s ⇌ activated complement subcomponent C1s | CCO-CYTOSOL | 3.4.21.41 | C1R [HS08400] | -
RXN_45_20732: RXN-20732 | coumaphos + H2O ⇌ chlorferone + diethylthiophosphate + H+ | CCO-CYTOSOL | 3.1.8.1 | PTER [HS09313] or PON2 [HS02820] or PON1 [HS00141] or PON3 [HS02819] | -
RXN_45_20731: RXN-20731 | diazinon + H2O ⇌ 2-isopropyl-6-methylpyrimidin-4-ol + diethylthiophosphate + H+ | CCO-CYTOSOL | 3.1.8.1 | PTER [HS09313] or PON2 [HS02820] or PON1 [HS00141] or PON3 [HS02819] | -
RXN_45_12059: RXN-12059 | cytidine 2',3'-cyclic monophosphate + H2O ⇌ cytidine 2'-monophosphate + H+ | CCO-CYTOSOL | 3.1.4.37 | CNP [HS10729] | -
RXN_45_17495: RXN-17495 | D-myo-inositol (1,2,3,4,5)-pentakisphosphate + H2O ⇌ D-myo-inositol (2,3,4,5) tetrakisphosphate + Phosphate | CCO-CYTOSOL | 3.1.3.62 | MINPP1 [HS03025] | -
RXN_45_17489: RXN-17489 | D-myo-inositol (2,3,4,5) tetrakisphosphate + H2O ⇌ D-myo-inositol (2,4,5) trisphosphate + Phosphate | CCO-CYTOSOL | 3.1.3.62 | MINPP1 [HS03025] | -
RXN_45_17490: RXN-17490 | D-myo-inositol (2,4,5) trisphosphate + H2O ⇌ D-myo-inositol (2,5) bisphosphate + Phosphate | CCO-CYTOSOL | 3.1.3.62 | MINPP1 [HS03025] | -
RXN_45_17493: RXN-17493 | D-myo-inositol (2,5) bisphosphate + H2O ⇌ 1D-myo-inositol 2-monophosphate + Phosphate | CCO-CYTOSOL | 3.1.3.62 | MINPP1 [HS03025] | -
4_46_1_46_1_46_84_45_RXN: 4.1.1.84-RXN | D-dopachrome + H+ ⇌ CO2 + 5,6-dihydroxyindole | CCO-CYTOSOL | 4.1.1.84 | DDT [HS01942] | -
RXN_45_19916: RXN-19916 | D-sedoheptulose 1-phosphate ⇌ D-erythrose + Dihydroxyacetone phosphate | CCO-CYTOSOL | 4.1.2.13 | ALDOA [HS07647] or ALDOB [HS06234] | -
RXN_45_8664: RXN-8664 | D-tryptophan + oxygen ⇌ N-formyl-D-kynurenine | CCO-CYTOSOL | 1.13.11.52 | IDO2 [G66_37884] or IDO1 [HS05502] | -
RXN_45_20227: RXN-20227 | cholesterol + decanoyl-CoA ⇌ cholesteryl decanoate + CoA | CCO-CYTOSOL | 2.3.1.26 | SOAT2 [HS09636] or SOAT1 [HS00706] | -
RXN_45_9628: RXN-9628 | decanoyl-CoA + H2O ⇌ decanoate + H+ + CoA | CCO-CYTOSOL | 3.1.2.2 | - | -
RXN_45_18371: RXN-18371 | L-carnitine + decanoyl-CoA ⇌ O-decanoyl-L-carnitine + CoA | CCO-CYTOSOL | 2.3.1.21 | CPT1C [HS09892] or CPT2 [HS08187] or CPT1A [HS03286] | -
RXN_45_18315: RXN-18315 | deoxycholate + UDPgalactose ⇌ beta-D-galactosyl-deoxycholate + UDP | CCO-CYTOSOL | 2.4.1.- | UGT8 [HS10812] | -
3_46_2_46_1_46_76_45_RXN: 3.2.1.76-RXN | dermatan sulfate + H2O ⇌ alpha-L-idopyranuronate + [dermatan] containing N-acetyl-D-galactosamine | CCO-CYTOSOL | 3.2.1.76 | IDUA [HS05096] | -